Vitamin B2 metabolism in Lactobacillus delbrueckii
Subsystem of Lactobacillus_delbrueckii_subsp_bulgaricus_ATCC_BAA_365 (opencobra/cobratoolbox), a genome-scale metabolic model of Lactobacillus delbrueckii. It holds 4 reactions and 5 genes.

1. GTP diphosphokinase (GTPDPK), EC 2.7.6.5
   ATP + GTP → H+ + AMP + Guanosine 3-diphosphate 5-triphosphate  (cytosol)
   Genes: 321956.5.peg.462 or 321956.5.peg.711 or 321956.5.peg.720

2. 5-nucleotidase (dTMP) (NTD5_a), EC 3.1.3.35, 3.1.3.5, 3.1.3.89
   H2O + NMN → phosphate + N-Ribosylnicotinamide  (cytosol)
   Genes: 321956.5.peg.1102

3. riboflavin kinase (RBFK), EC 2.7.1.26
   ATP + Riboflavin → H+ + ADP + FMN  (cytosol)
   Genes: 321956.5.peg.1063

4. FMN adenylyltransferase (FMNAT), EC 2.7.7.2
   H+ + ATP + FMN → Diphosphate + FAD  (cytosol)
   Genes: 321956.5.peg.1063

Genes: 321956.5.peg.1063, 321956.5.peg.462, 321956.5.peg.711, 321956.5.peg.720, 321956.5.peg.1102